SRR9275404.asm1 (Gibbons-Lab/2021_microbiome_course_data): Fatty Acid Degradation
Organism: an organism or community that the file does not name
6 reactions and 8 genes.
The model file names no subsystems; reactions are grouped by the subsystem or pathway that their identifiers have in BiGG, VMH, KEGG or MetaCyc, so a group may be only a fragment of its pathway.

reaction | equation | compartment | EC | gene rule | PMID
ACOAD1: Acyl-CoA dehydrogenase (butanoyl-CoA) | Crotonoyl-CoA + H+ + NADH => Butanoyl-CoA + NAD+ | cytosol | 1.3.1.44, 1.3.1.9, 1.3.99.2 | k141_55_63 | -
ACOAD2: Acyl-CoA dehydrogenase (hexanoyl-CoA) | H+ + Trans-Hex-2-enoyl-CoA + NADH <=> Hexanoyl-CoA (n-C6:0CoA) + NAD+ | cytosol | 1.3.1.44 | k141_55_63 | -
ACOAD3: Acyl-CoA dehydrogenase (octanoyl-CoA) | NAD+ + Octanoyl-CoA (n-C8:0CoA) <=> H+ + NADH + Trans-Oct-2-enoyl-CoA | cytosol | 1.3.99.3 | k141_55_63 | -
FACOAL140: Fatty acid  CoA ligase  tetradecanoate | ATP + CoA + Tetradecanoate (n-C14:0) => AMP + Diphosphate + Tetradecanoyl-CoA (n-C14:0CoA) | cytosol | - | k141_100_20 or k141_113_64 or k141_133_71 or k141_137_10 or k141_78_68 or k141_99_26 | -
ACOAD6: Acyl-CoA dehydrogenase (tetradecanoyl-CoA) | NAD+ + Tetradecanoyl-CoA (n-C14:0CoA) <=> H+ + NADH + Trans-Tetradec-2-enoyl-CoA | cytosol | 1.3.99.3 | k141_55_63 | -
HBCH | (S)-3-Hydroxybutanoyl-CoA + 4 H+ => Crotonyl-CoA + H2O | cytosol | - | k141_38_101 | -

Genes: k141_55_63, k141_100_20, k141_113_64, k141_133_71, k141_137_10, k141_78_68, k141_99_26, k141_38_101